One subsystem of 2576376.3 (emmamglass/PATHGENN), a genome-scale metabolic model of Streptococcus sp. 1643: 6 reactions and 8 genes.
The model file names no subsystems; reactions are grouped by the subsystem or pathway that their identifiers have in BiGG, VMH, KEGG or MetaCyc, so a group may be only a fragment of its pathway.
Identifiers like fbt:D770_25305 are KEGG genes, often of other species, which seem to stand in for this genome's matching genes.

- Benzamide + H2O => Benzoate + NH3 in the cytosol. Acylamide aminohydrolase (EC 3.5.1.4), encoded by fbt:D770_25305 or lagg:B0E33_10030 or vei:Veis_0353.
- Benzoyl phosphate + H2O => Phosphate + H+ + Benzoate in the cytosol. Benzoyl phosphate phosphohydrolase (EC 3.6.1.7), encoded by strn:SNAG_0321.
- 4-Nitrophenyl phosphate + H2O <=> PNP + Phosphate in the cytosol. 4-Nitrophenylphosphatase (EC 3.1.3.1, 3.1.3.2, 3.1.3.41), encoded by stv:V470_03285 or brs:S23_45840.
- (S)-Mandelate + FMN <=> Benzoylformate + FMNH2 in the cytosol. (S)-2-Hydroxy-2-Phenylacetate:Acceptor 2-Oxidoreductase (EC 1.1.99.31), encoded by bhm:D558_0941.
- Vanillin + H2O + NAD <=> Vanillate + NADH + 2 H+ in the cytosol. vanillin:NAD oxidoreductase (EC 1.2.1.67), encoded by phr:C6569_00880.
- Phenylphosphate + H2O + CO2 => 4-Hydroxybenzoate + Phosphate + H+ in the cytosol. rxn03882 (EC 6.4.1.-), no gene assigned.

Subsystem: Aminobenzoate degradation